NAD metabolism in Salmonella enterica subsp enterica serovar Montevideo str 531954
Subsystem of AGORA2 Salmonella enterica subsp enterica serovar Montevideo str 531954, a genome-scale metabolic model of Salmonella enterica subsp enterica serovar Montevideo str 531954, version 2.01. It holds 22 reactions and 31 genes.

1. L-aspartate oxidase (ASPO1), EC 1.4.3.16
   L-aspartate + Water + O2 → Hydrogen peroxide + Ammonium + Oxaloacetate  (cytosol)
   Genes: SEEM954_RS39870 or WP_000989187.1

2. L-aspartate oxidase (ASPO5), EC 1.4.3.16
   L-aspartate + Fumarate → proton + Iminoaspartate + Succinate  (cytosol)

3. quinolinate synthase (QULNS), EC 4.1.99.-
   Dihydroxyacetone phosphate + Iminoaspartate → 2 Water + hydrogenphosphate + quinolinate(2-)  (cytosol)
   Genes: 745022.3.1784.peg

4. Nicotinate-Nucleotide Diphosphorylase (Carboxylating) (NNDPR), EC 2.4.2.19
   2 proton + 5-Phospho-alpha-D-ribose 1-diphosphate + quinolinate(2-) → Carbon dioxide + Nicotinate D-ribonucleotide + Diphosphate  (cytosol)
   Genes: 745022.3.2942.peg

5. Nicotinate-Nucleotide Adenylyltransferase (NNATr), EC 2.7.7.1, 2.7.7.18
   ATP + proton + Nicotinate D-ribonucleotide → Deamino-NAD+ + Diphosphate  (cytosol)
   Genes: 745022.3.1700.peg

6. NAD synthase (nh3) (NADS1), EC 6.3.1.5, 6.3.5.1
   ATP + Deamino-NAD+ + Ammonium → AMP + proton + Nicotinamide adenine dinucleotide + Diphosphate  (cytosol)
   Genes: 745022.3.2274.peg

7. NAD Synthase (Glutamine-Hydrolysing) (NADS2), EC 6.3.5.1
   ATP + Deamino-NAD+ + L-glutamine + Water → AMP + L-glutamate + proton + Nicotinamide adenine dinucleotide + Diphosphate  (cytosol)
   Genes: WP_000970055.1

8. Deamino-NAD+ Nucleotidohydrolase (r0584), EC 3.6.1.9
   Deamino-NAD+ + Water ⇌ AMP + 2 proton + Nicotinate D-ribonucleotide  (cytosol)
   Genes: WP_000750758.1

9. Nicotinate-nucleotide dimethylbenzimidazole phosphoribosyltransferase (NNDMBRT), EC 2.4.2.21
   5,6-Dimethylbenzimidazole + Nicotinate D-ribonucleotide → N1-(5-Phospho-alpha-D-ribosyl)-5,6-dimethylbenzimidazole + proton + Nicotinate  (cytosol)
   Genes: SEEM954_RS37170 or WP_001193967.1

10. NAPRTase (NAPRT), EC 2.4.2.11
   proton + Nicotinate + 5-Phospho-alpha-D-ribose 1-diphosphate → Nicotinate D-ribonucleotide + Diphosphate  (cytosol)
   Genes: WP_000191405.1 or SEEM954_RS31475

11. Nicotinate D-Ribonucleotide Phosphohydrolase (NT5C), EC 3.1.3.-, 3.1.3.5
   Water + Nicotinate D-ribonucleotide → Nicotinate D-ribonucleoside + hydrogenphosphate  (cytosol)
   Genes: SEEM954_RS29295 or SEEM954_RS26285

12. nucleotide phosphatase (NP1_r), EC 2.4.2.1
   proton + Nicotinate + alpha-D-Ribose 1-phosphate ⇌ Nicotinate D-ribonucleoside + hydrogenphosphate  (cytosol)
   Genes: SEEM954_RS28410 or (WP_000224864.1 or WP_001119756.1)

13. L-aspartate oxidase (ASPO6), EC 1.4.3.16
   L-aspartate + O2 → Hydrogen peroxide + proton + Iminoaspartate  (cytosol)
   Genes: 745022.3.3756.peg

14. NAD diphosphatase (NADDP), EC 3.6.1.22, 3.6.1.9
   Water + Nicotinamide adenine dinucleotide → AMP + 2 proton + NMN  (cytosol)
   Genes: WP_000750758.1

15. nicotinamide-nucleotide adenylyltransferase (NMNAT), EC 2.7.7.1, 2.7.7.18
   ATP + proton + NMN → Nicotinamide adenine dinucleotide + Diphosphate  (cytosol)
   Genes: SEEM954_RS28440 or SEEM954_RS30130

16. NMN phosphatase (NMNPH), EC 3.1.3.2
   ADP + proton + NMN → ATP + N-Ribosylnicotinamide  (cytosol)
   Genes: SEEM954_RS28440 or SEEM954_RS32640

17. Purine-Nucleoside Phosphorylase (PNP), EC 2.4.2.-, 2.4.2.1
   hydrogenphosphate + N-Ribosylnicotinamide ⇌ proton + Nicotinamide + alpha-D-Ribose 1-phosphate  (cytosol)
   Genes: SEEM954_RS28410 or SEEM954_RS25395 or (WP_000224864.1 or WP_001119756.1)

18. nicotinamidase (NNAM), EC 3.5.1.19
   Water + Nicotinamide → Nicotinate + Ammonium  (cytosol)
   Genes: SEEM954_RS32735

19. NAD Kinase (NADK), EC 2.7.1.23
   ATP + Nicotinamide adenine dinucleotide → ADP + proton + Nicotinamide adenine dinucleotide phosphate  (cytosol)
   Genes: SEEM954_RS40070 or SEEM954_RS43190

20. NAD kinase (dTTP) (NADK2), EC 2.7.1.23
   dTTP + Nicotinamide adenine dinucleotide → dTDP + proton + Nicotinamide adenine dinucleotide phosphate  (cytosol)
   Genes: SEEM954_RS40070 or SEEM954_RS43190

21. NADP phosphatase (NADPPPS), EC 3.1.3.-, 3.1.3.1, 3.1.3.2
   Water + Nicotinamide adenine dinucleotide phosphate → Nicotinamide adenine dinucleotide + hydrogenphosphate  (cytosol)
   Genes: WP_000830105.1

22. NAD(P) transhydrogenase (B-specific) (THD1), EC 1.6.1.1
   Nicotinamide adenine dinucleotide + Nicotinamide adenine dinucleotide phosphate - reduced ⇌ Nicotinamide adenine dinucleotide - reduced + Nicotinamide adenine dinucleotide phosphate  (cytosol)
   Genes: (SEEM954_RS26350 or WP_001120789.1) or SEEM954_RS33630 or (WP_000014056.1 or SEEM954_RS33635)